# Phosphatidylethanolamine Biosynthesis PE(20:4(5Z,8Z,11Z,14Z)/20:1(11Z)) (PW133183)

Organism: Mus musculus
Category: Metabolic
Propagated by homology from PW016433

## Description
Phosphatidylethanolamines (PE) are a class of phospholipids that incorporate a phosphoric acid headgroup into a diacylglycerol backbone. They are the second most abundant phospholipid in eukaryotic cell membranes, and contrary to phosphatidylcholine, it is concentrated with phosphatidylserine in the cell membrane's inner leaflet. In Homo sapiens, there exist two phosphatidylethanolamine biosynthesis pathways. In the visualization, all enzymes that are dark green in colour are membrane-localized. The first pathway synthesizes phosphatidylethanolamine from ethanolamine via the Kennedy pathway. First, the cytosol-localized enzyme choline/ethanolamine kinase catalyzes the conversion of choline into phosphocholine. Second, choline-phosphate cytidylyltransferase, localized to the endoplasmic reticulum membrane, catalyzes the conversion of phosphocholine to CDP-choline. Last, choline/ethanolaminephosphotransferase catalyzes phosphatidylcholine biosynthesis from CDP-choline. It requires either magnesium or manganese ions as cofactors. Phosphatidylethanolamine is also synthesized from phosphatidylserine at the mitochondrial inner membrane by phosphatidylserine decarboxylase. Phosphatidylserine, itself, is synthesized using a base-exchange reaction with phosphatidylcholine. This reaction is catalyzed by phosphatidylserine synthase which is located in the endoplasmic reticulum membrane.

## Reactions among these elements
1. Ethanolamine + Adenosine triphosphate => O-Phosphoethanolamine + Adenosine diphosphate + Hydrogen Ion; catalysed by Choline/ethanolamine kinase (Chka)
2. Cytidine triphosphate + O-Phosphoethanolamine => Pyrophosphate + CDP-ethanolamine; catalysed by Ethanolamine-phosphate cytidylyltransferase (Pcyt2)
3. CDP-ethanolamine + DG(20:4(5Z,8Z,11Z,14Z)/20:1(11Z)/0:0) => Cytidine monophosphate + PE(20:4(5Z,8Z,11Z,14Z)/20:1(11Z)); catalysed by Choline/ethanolaminephosphotransferase
4. PC(20:4(5Z,8Z,11Z,14Z)/20:1(11Z)) + L-Serine => Choline + PS(20:4(5Z,8Z,11Z,14Z)/20:1(11Z)); catalysed by Phosphatidylserine synthase
5. PS(20:4(5Z,8Z,11Z,14Z)/20:1(11Z)) => PE(20:4(5Z,8Z,11Z,14Z)/20:1(11Z)) + Carbon dioxide; catalysed by Phosphatidylserine decarboxylase

## Proteins
Ethanolamine-phosphate cytidylyltransferase (Pcyt2, Q922E4)

## Metabolites
Adenosine diphosphate; Adenosine triphosphate; Carbon dioxide; CDP-ethanolamine; Choline; Cytidine monophosphate; Cytidine triphosphate; DG(20:4(5Z,8Z,11Z,14Z)/20:1(11Z)/0:0); Ethanolamine; Hydrogen Ion; L-Serine; O-Phosphoethanolamine; PC(20:4(5Z,8Z,11Z,14Z)/20:1(11Z)); PE(20:4(5Z,8Z,11Z,14Z)/20:1(11Z)); Phosphatidylcholine; PS(20:4(5Z,8Z,11Z,14Z)/20:1(11Z)); Pyrophosphate